iCN718 strain model 470.2913: GLN transport
Organism: Acinetobacter baumannii strain 470.2913
3 reactions.

1. L-glutamine transport via diffusion
   L-Glutamine [extracellular space] → L-Glutamine [cytosol]

2. L-glutamine transport via ABC system, EC 3.6.3.21
   ATP C10H12N5O13P3 [cytosol] + L-Glutamine [extracellular space] + H2O [cytosol] → ADP C10H12N5O10P2 [cytosol] + L-Glutamine [cytosol] + H+ [cytosol] + Phosphate [cytosol]

3. L glutamine reversible transport via proton symport
   L-Glutamine [extracellular space] + H+ [extracellular space] → L-Glutamine [cytosol] + H+ [cytosol]